methylerythritol phosphate pathway II in an organism or community that the file does not name
Subsystem of C_acetobutylicum (DriesClose/Validation-PaRMMoSaHN), a genome-scale metabolic model of an organism or community that the file does not name. It holds 13 reactions and 8 genes.

1. CTP: 2-C-Methyl-D-erythritol 4-phosphate cytidylyltransferase, EC 2.7.7.60
   CTP + 2-C-methyl-D-erythritol4-phosphate ⇌ PPi + 4--cytidine5-diphospho-2-C-methyl-D-erythritol  (cytosol)
   Genes: BCPNCO_16235
   KEGG R05633; MetaNetX MNXR96807

2. ATP:4-(Cytidine 5'-diphospho)-2-C-methyl-D-erythritol 2-phosphotransferase, EC 2.7.1.148
   ATP + 4--cytidine5-diphospho-2-C-methyl-D-erythritol → H+ + ADP + 2-phospho-4--cytidine5-diphospho-2-C-methyl-D-erythritol  (cytosol)
   Genes: BCPNCO_14845
   KEGG R05634; MetaNetX MNXR96558

3. 2-Phospho-4-(cytidine 5'-diphospho)-2-C-methyl-D-erythritol CMP-lyase (cyclizing), EC 4.6.1.12
   2-phospho-4--cytidine5-diphospho-2-C-methyl-D-erythritol → CMP + 2-C-methyl-D-erythritol2-4-cyclodiphosphate  (cytosol)
   Genes: BCPNCO_02405
   KEGG R05637; MetaNetX MNXR101424

4. (E)-4-hydroxy-3-methylbut-2-en-1-yl-diphosphate:protein-disulfide, EC 1.17.7.1, 1.17.4.3
   2-C-methyl-D-erythritol2-4-cyclodiphosphate + Protein dithiol → H2O + 1-Hydroxy-2-methyl-2-butenyl 4-diphosphate + Protein disulfide  (cytosol)
   Genes: BCPNCO_09280

5. isopentenyl-diphosphate:NAD(P)+ oxidoreductase, EC 1.17.7.4, 1.17.1.2
   H+ + NADPH + 1-Hydroxy-2-methyl-2-butenyl 4-diphosphate → H2O + NADP + Isopentenyldiphosphate  (cytosol)
   Genes: BCPNCO_09520

6. Isopentenyl-diphosphate delta3-delta2-isomerase, EC 5.3.3.2
   Isopentenyldiphosphate ⇌ DMAPP  (cytosol)
   KEGG R01123; MetaNetX MNXR100796

7. 1-hydroxy-2-methyl-2-(E)-butenyl 4-diphosphate reductase (dmpp), EC 1.17.7.4, 1.17.1.2
   H2O + NAD + DMAPP → H+ + NADH + 1-Hydroxy-2-methyl-2-butenyl 4-diphosphate  (cytosol)
   Genes: BCPNCO_09520

8. dimethyallyl diphosphate:NADP+ oxidoreductase, EC 1.17.7.4, 1.17.1.2
   H+ + NADPH + 1-Hydroxy-2-methyl-2-butenyl 4-diphosphate → H2O + NADP + DMAPP  (cytosol)
   Genes: BCPNCO_09520

9. isopentenyl-diphosphate:NAD+ oxidoreductase, EC 1.17.7.4, 1.17.1.2
   H+ + NADH + 1-Hydroxy-2-methyl-2-butenyl 4-diphosphate → H2O + NAD + Isopentenyldiphosphate  (cytosol)
   Genes: BCPNCO_09520

10. (E)-4-hydroxy-3-methylbut-2-enyl-diphosphate synthase, EC 1.17.7.3
   2 H+ + 2-C-methyl-D-erythritol2-4-cyclodiphosphate + 2 Reducedferredoxin → H2O + 1-Hydroxy-2-methyl-2-butenyl 4-diphosphate + 2 Oxidizedferredoxin  (cytosol)
   Genes: BCPNCO_09280

11. 1-Deoxy-D-xylulose-5-phosphate pyruvate-lyase (carboxylating), EC 2.2.1.7, 4.1.3.37
   H+ + Pyruvate + Glyceraldehyde3-phosphate → CO2 + 1-deoxy-D-xylulose5-phosphate  (cytosol)
   Genes: BCPNCO_10670 or BCPNCO_19650
   KEGG R05636; MetaNetX MNXR97831

12. 1-Deoxy-D-xylulose-5-phosphate isomeroreductase, EC 1.1.1.267
   NADP + 2-C-methyl-D-erythritol4-phosphate ⇌ H+ + NADPH + 1-deoxy-D-xylulose5-phosphate  (cytosol)
   Genes: BCPNCO_09270
   KEGG R05688; MetaNetX MNXR97830

13. Isopentenyl phosphate isomerase, EC 5.3.3.2
   Isopentenyl phosphate ⇌ DMAP  (cytosol)